bin_141 (David-Lee86/min-com-choc): (Kdo)2-lipid A biosynthesis (P. putida)
Organism: an organism or community that the file does not name
5 reactions and 2 genes.

reaction | equation | compartment | EC | gene rule | PMID
RXN-20792 | a dodecanoyl-[acp] + α-Kdo-(2->4)-α-Kdo-(2->6)-lipid IVA (P. putida) → α-Kdo-(2->4)-α-Kdo-(2->6)-(lauroyl)-lipid IVA (P. putida) + a soluble [acyl-carrier protein] | cytosol | - | (bin_141_contig5_677912_678340_+) or (bin_141_contig5_678403_678846_+) | -
RXN-20793 | a dodecanoyl-[acp] + α-Kdo-(2->4)-α-Kdo-(2->6)-(lauroyl)-lipid IVA (P. putida) → α-Kdo-(2->4)-α-Kdo-(2->6)-lipid A form C (P. putida) + a soluble [acyl-carrier protein] | cytosol | - | - | -
RXN-20794 | α-Kdo-(2->4)-α-Kdo-(2->6)-lipid A form C (P. putida) + H2O → α-Kdo-(2->4)-α-Kdo-(2->6)-lipid A form D (P. putida) + (3R)-3-hydroxydecanoate + H+ | cytosol | - | - | -
LpxO | α-Kdo-(2->4)-α-Kdo-(2->6)-lipid A form C (P. putida) + 2-oxoglutarate + dioxygen → α-Kdo-(2->4)-α-Kdo-(2->6)-lipid A form A (P. putida) + succinate + CO2 | cytosol | - | - | -
RXN-20796 | α-Kdo-(2->4)-α-Kdo-(2->6)-lipid A form A (P. putida) + H2O → α-Kdo-(2->4)-α-Kdo-(2->6)-lipid A form B (P. putida) + (3R)-3-hydroxydecanoate + H+ | cytosol | - | - | -